One subsystem of AGORA2 Streptococcus mutans S1B, a genome-scale metabolic model of Streptococcus mutans S1B, version 2.01: 10 reactions and 1 gene.

1. adenosylcobyric acid synthase (glutamine-hydrolysing), EC 6.3.5.10
   Adenosyl cobyrinate diamide + 4 ATP + 4 L-glutamine + 4 Water => adenosyl-cobyric acid + 4 ADP + 4 L-glutamate + 4 proton + 4 hydrogenphosphate  (cytosol)
   Genes: 857105.3.1349.peg
   MetaNetX MNXR81554

2. Cobinamide adenyltransferase, EC 2.5.1.17
   ATP + Cobinamide + proton <=> Adenosyl cobinamide + triphosphate(5-)  (cytosol)
   MetaNetX MNXR81868

3. Adenosyl cobinamide kinase, EC 2.7.1.156
   Adenosyl cobinamide + ATP => Adenosyl cobinamide phosphate + ADP + proton  (cytosol)
   MetaNetX MNXR81559

4. Adenosyl cobinamide phosphate guanyltransferase, EC 2.7.1.156
   Adenosyl cobinamide phosphate + GTP + proton => Adenosine-GDP-cobinamide + Diphosphate  (cytosol)
   MetaNetX MNXR356

5. Adenosylcobalamin 5-phosphate synthase, EC 3.1.3.73
   Adenosine-GDP-cobinamide + N1-(alpha-D-ribosyl)-5,6-dimethylbenzimidazole => Adenosylcobalamin + GMP + proton  (cytosol)
   MetaNetX MNXR81563

6. protoporphyrinogen oxidase (anaerobic), EC 1.3.3.4
   3 Fumarate + Protoporphyrinogen IX => Protoporphyrin + 3 Succinate  (cytosol)
   MetaNetX MNXR69778

7. alpha-ribazole 5-phosphate phosphatase, EC 3.1.3.-
   N1-(5-Phospho-alpha-D-ribosyl)-5,6-dimethylbenzimidazole + Water => hydrogenphosphate + N1-(alpha-D-ribosyl)-5,6-dimethylbenzimidazole  (cytosol)
   MetaNetX MNXR4671

8. uroporphyrinogen methyltransferase, EC 2.1.1.107
   2 S-Adenosyl-L-methionine + Uroporphyrinogen III => 2 S-Adenosyl-L-homocysteine + dihydrosirohydrochlorin + proton  (cytosol)
   MetaNetX MNXR5286

9. sirohydrochlorin dehydrogenase (NAD), EC 1.3.1.76, 2.1.1.107
   dihydrosirohydrochlorin + Nicotinamide adenine dinucleotide => proton + Nicotinamide adenine dinucleotide - reduced + sirohydrochlorin  (cytosol)
   MetaNetX MNXR69898

10. sirohydrochlorin ferrochelatase, EC 2.1.1.107, 1.3.1.76, 4.99.1.4
   Fe2+ + sirohydrochlorin => 3 proton + Siroheme  (cytosol)
   MetaNetX MNXR69900

Subsystem: Vitamin B12 metabolism